One subsystem of Path2Models BMID000000141812, a genome-scale metabolic model of Arthromitus sp. (strain SFB-mouse-Japan): 8 reactions and 6 genes.
The model assigns no subsystems; reactions are grouped by the KEGG pathway of their KEGG reaction, so a group may be only a fragment of its pathway. Arrows are two-way because the pipeline did not curate directions.

reaction | equation | compartment | EC | gene rule | PMID
L-Valine:2-oxoglutarate aminotransferase | 3-methyl-2-oxobutanoate + L-glutamate <=> L-valine zwitterion + 2-oxoglutarate | intracellular | 2.6.1.42, 2.6.1.6 | SFBM_0545 or SFBM_0563 | -
ATP:dephospho-CoA 3'-phosphotransferase | H(+) + CoA + ADP <=> ATP + 3'-dephospho-CoA(2-) | intracellular | 2.7.1.24 | SFBM_0267 | -
ATP:pantetheine-4'-phosphate adenylyltransferase | H(+) + ATP + D-pantetheine 4'-phosphate <=> diphosphate(3-) + 3'-dephospho-CoA(2-) | intracellular | 2.7.7.3 | SFBM_0620 | -
Dephospho-CoA nucleotidohydrolase | H2O + 3'-dephospho-CoA(2-) <=> 2 H(+) + AMP + D-pantetheine 4'-phosphate | intracellular | 3.6.1.9 | SFBM_0620 | -
ATP:pantothenate 4'-phosphotransferase | H(+) + D-pantetheine 4'-phosphate + ADP <=> pantetheine + ATP | intracellular | 2.7.1.33, 2.7.1.34 | SFBM_0407 | -
CoA:apo-[acyl-carrier-protein] pantetheinephosphotransferase | CoA + apo-[acyl-carrier protein] <=> adenosine 3',5'-bisphosphate + holo-[acyl-carrier protein] | intracellular | 2.7.8.-, 2.7.8.7 | SFBM_0061 | -
ATP:pantothenate 4'-phosphotransferase | H(+) + N-[(R)-4-phosphonatopantothenoyl]-L-cysteinate + ADP <=> ATP + N-[(R)-pantothenoyl]-L-cysteinate | intracellular | 2.7.1.33 | SFBM_0407 | -
ATP:pantothenate 4'-phosphotransferase | H(+) + (R)-4'-phosphopantothenate + ADP <=> ATP + (R)-pantothenate | intracellular | 2.7.1.33 | SFBM_0407 | -

Subsystem: Pantothenate and CoA biosynthesis